Miscellaneous in Staphylococcus epidermidis VCU123
Subsystem of AGORA2 Staphylococcus epidermidis VCU123, a genome-scale metabolic model of Staphylococcus epidermidis VCU123, version 2.01. It holds 15 reactions and 25 genes.

- ADP + beta-L-Aldose 1-phosphate <-> ADP-aldose + phosphate in the cytosol. ADP:alpha-D-aldose-1-phosphate adenylyltransferase, encoded by WP_002489143.1.
- Amide + H2O <-> R total + Ammonium in the cytosol. Amide hydrolase, encoded by (SEVCU123_RS01810 or SEVCU123_RS09235 or WP_002470199.1) or (SEVCU123_RS00165 or SEVCU123_RS07965 or WP_001830433.1) or EQW00_RS07275.
- L-arginine + Glyceraldehyde 3-phosphate <-> H+ + L-N2-(2-Carboxyethyl)arginine + phosphate in the cytosol. D-Glyceraldehyde 3-phosphate phosphatase, encoded by EQW00_RS04090 or murA or SEVCU123_RS04100 or SEVCU123_RS04200.
- CO2 + H2O <-> H+ + Bicarbonate in the cytosol. Carboxylic Acid Dissociation (EC 4.2.1.1), no gene assigned.
- Peptide-2-[3-Carboxy-3-(Methylammonio)Propyl]-L-Histidine + S-Adenosyl-L-homocysteine + H+ <-> Peptide-2-(3-Carboxy-3-Aminopropyl)-L-Histidine + S-Adenosyl-L-methionine in the cytosol. S-Adenosyl-L-Methionine:2- (3-Carboxy-3-Aminopropyl)-L-Histidine Methyltransferase (EC 2.1.1.98), encoded by gcvT.
- 2-Hydroxymethylnaphthalene + NAD+ <-> 2-Naphthaldehyde + H+ + NADH in the cytosol. alcohol:NAD+ oxidoreductase, encoded by SEVCU123_RS00235 or WP_001832329.1 or SEVCU123_RS02840.
- 1-Hydroxymethylnaphthalene + NAD+ <-> 1-Naphthaldehyde + H+ + NADH in the cytosol. alcohol:NAD+ oxidoreductase, encoded by SEVCU123_RS02840 or WP_001832329.1 or SEVCU123_RS00235.
- Primary alcohol + NAD+ <-> Aldehyde + H+ + NADH in the cytosol. primary_alcohol:NAD+ oxidoreductase, encoded by SEVCU123_RS02840 or SEVCU123_RS00235 or WP_001832329.1.
- 2-Oxocarboxylate + H+ <-> Aldehyde + CO2 in the cytosol. 2-Oxo-acid carboxy-lyase, encoded by SEVCU123_RS06175 or EQW00_RS01655.
- [Acetyl-CoA carboxylase] phosphate + H2O <-> [Acetyl-CoA carboxylase] + H+ + phosphate in the cytosol. [Acetyl-CoA carboxylase] phosphate phosphohydrolase, encoded by EQW00_RS04890 or EQW00_RS04140.
- Aminoacyl-tRNA + 2 H+ + Peptidyl-tRNA <-> tRNA + Peptidyl-aminoacyl-tRNA in the cytosol. Peptidyl-tRNA:aminoacyl-tRNA N-peptidyltransferase, encoded by EQW00_RS03495.
- D-Amino acid + H+ + Pyruvate <-> 2-Oxocarboxylate + D-alanine in the cytosol. D-Amino acid:pyruvate aminotransferase, encoded by dat.
- Secondary alcohol + NAD+ <-> H+ + Ketone + NADH in the cytosol. Secondary_alcohol:NAD+ oxidoreductase, encoded by SEVCU123_RS02840 or SEVCU123_RS00235 or WP_001832329.1.
- D-tagatofuranose 6-phosphate(2-) + CTP <-> D-tagatofuranose 1,6-bisphosphate(4-) + CDP + H+ in the cytosol. CTP:D-Tagatose 6-Phosphate 1-Phosphotransferase, encoded by SEVCU123_RS07845 or SEVCU123_RS07840 or WP_002469116.1.
- D-tagatofuranose 6-phosphate(2-) + ITP(3-) <-> D-tagatofuranose 1,6-bisphosphate(4-) + H+ + IDP(3-) in the cytosol. ITP:D-Tagatose 6-Phosphate 1-Phosphotransferase, encoded by SEVCU123_RS07840 or SEVCU123_RS07845 or WP_002469116.1.